Pathway: Fatty acid degradation - Idiomarina sp. OT37-5b
KEGG pathway idt00071
Organism: Idiomarina sp. OT37-5b (Prokaryotes > Bacteria > other Gammaproteobacteria > Idiomarina)
Derived from the reference map by orthology, which does not show that the pathway is active here.
Only part of this genome's gene assignments is listed here.
Class: Metabolism > Lipid metabolism

beta-Oxidation (module M00087, complete in this genome):
Step 1: Palmitoyl-CoA => trans-Hexadec-2-enoyl-CoA. Palmitoyl-CoA + FAD <=> trans-Hexadec-2-enoyl-CoA + FADH2 (R01279, EC 1.3.8.7). Catalysed by acyl-CoA dehydrogenase: C5610_07475.
Step 2: trans-Hexadec-2-enoyl-CoA <=> (S)-3-Hydroxyhexadecanoyl-CoA. (S)-3-Hydroxyhexadecanoyl-CoA <=> trans-Hexadec-2-enoyl-CoA + H2O (R04738, EC 4.2.1.17). Catalysed by 3-hydroxyacyl-CoA dehydrogenase / enoyl-CoA hydratase / 3-hydroxybutyryl-CoA epimerase: C5610_03885; 3-hydroxyacyl-CoA dehydrogenase / enoyl-CoA hydratase / 3-hydroxybutyryl-CoA epimerase / enoyl-CoA isomerase: C5610_00055.
Step 3: (S)-3-Hydroxyhexadecanoyl-CoA <=> 3-Oxopalmitoyl-CoA. (S)-3-Hydroxyhexadecanoyl-CoA + NAD+ <=> 3-Oxopalmitoyl-CoA + NADH + H+ (R04737, EC 1.1.1.35). Catalysed by 3-hydroxyacyl-CoA dehydrogenase / enoyl-CoA hydratase / 3-hydroxybutyryl-CoA epimerase: C5610_03885; 3-hydroxyacyl-CoA dehydrogenase / enoyl-CoA hydratase / 3-hydroxybutyryl-CoA epimerase / enoyl-CoA isomerase: C5610_00055.
Step 4: 3-Oxopalmitoyl-CoA <=> Tetradecanoyl-CoA + Acetyl-CoA. Tetradecanoyl-CoA + Acetyl-CoA <=> CoA + 3-Oxopalmitoyl-CoA (R03991, EC 2.3.1.16). Catalysed by acetyl-CoA acyltransferase: C5610_00050, C5610_03880.
Step 5: Tetradecanoyl-CoA => trans-Tetradec-2-enoyl-CoA. Tetradecanoyl-CoA + FAD <=> trans-Tetradec-2-enoyl-CoA + FADH2 (R03990, EC 1.3.8.7). Catalysed by acyl-CoA dehydrogenase: C5610_07475.
Step 6: trans-Tetradec-2-enoyl-CoA <=> (S)-3-Hydroxytetradecanoyl-CoA. (S)-3-Hydroxytetradecanoyl-CoA <=> trans-Tetradec-2-enoyl-CoA + H2O (R04740, EC 4.2.1.17). Catalysed by 3-hydroxyacyl-CoA dehydrogenase / enoyl-CoA hydratase / 3-hydroxybutyryl-CoA epimerase: C5610_03885; 3-hydroxyacyl-CoA dehydrogenase / enoyl-CoA hydratase / 3-hydroxybutyryl-CoA epimerase / enoyl-CoA isomerase: C5610_00055.
Step 7: (S)-3-Hydroxytetradecanoyl-CoA <=> 3-Oxotetradecanoyl-CoA. (S)-3-Hydroxytetradecanoyl-CoA + NAD+ <=> 3-Oxotetradecanoyl-CoA + NADH (R04739, EC 1.1.1.35). Catalysed by 3-hydroxyacyl-CoA dehydrogenase / enoyl-CoA hydratase / 3-hydroxybutyryl-CoA epimerase: C5610_03885; 3-hydroxyacyl-CoA dehydrogenase / enoyl-CoA hydratase / 3-hydroxybutyryl-CoA epimerase / enoyl-CoA isomerase: C5610_00055.
Step 8: 3-Oxotetradecanoyl-CoA <=> Lauroyl-CoA + Acetyl-CoA. Lauroyl-CoA + Acetyl-CoA <=> CoA + 3-Oxotetradecanoyl-CoA (R03858, EC 2.3.1.16). Catalysed by acetyl-CoA acyltransferase: C5610_00050, C5610_03880.
Step 9: Lauroyl-CoA => 2-trans-Dodecenoyl-CoA. Lauroyl-CoA + FAD <=> 2-trans-Dodecenoyl-CoA + FADH2 (R03857, EC 1.3.8.7). Catalysed by acyl-CoA dehydrogenase: C5610_07475.
Step 10: 2-trans-Dodecenoyl-CoA <=> (S)-3-Hydroxydodecanoyl-CoA. (S)-3-Hydroxydodecanoyl-CoA <=> 2-trans-Dodecenoyl-CoA + H2O (R04170, EC 4.2.1.17). Catalysed by 3-hydroxyacyl-CoA dehydrogenase / enoyl-CoA hydratase / 3-hydroxybutyryl-CoA epimerase: C5610_03885; 3-hydroxyacyl-CoA dehydrogenase / enoyl-CoA hydratase / 3-hydroxybutyryl-CoA epimerase / enoyl-CoA isomerase: C5610_00055.
Step 11: (S)-3-Hydroxydodecanoyl-CoA <=> 3-Oxododecanoyl-CoA. (S)-3-Hydroxydodecanoyl-CoA + NAD+ <=> 3-Oxododecanoyl-CoA + NADH + H+ (R04741, EC 1.1.1.35). Catalysed by 3-hydroxyacyl-CoA dehydrogenase / enoyl-CoA hydratase / 3-hydroxybutyryl-CoA epimerase: C5610_03885; 3-hydroxyacyl-CoA dehydrogenase / enoyl-CoA hydratase / 3-hydroxybutyryl-CoA epimerase / enoyl-CoA isomerase: C5610_00055.
Step 12: 3-Oxododecanoyl-CoA <=> Decanoyl-CoA + Acetyl-CoA. Decanoyl-CoA + Acetyl-CoA <=> CoA + 3-Oxododecanoyl-CoA (R04742, EC 2.3.1.16). Catalysed by acetyl-CoA acyltransferase: C5610_00050, C5610_03880.
Step 13: Decanoyl-CoA => trans-Dec-2-enoyl-CoA. Decanoyl-CoA + FAD <=> trans-Dec-2-enoyl-CoA + FADH2 (R04754, EC 1.3.8.7). Catalysed by acyl-CoA dehydrogenase: C5610_07475.
Step 14: trans-Dec-2-enoyl-CoA <=> (S)-Hydroxydecanoyl-CoA. (S)-Hydroxydecanoyl-CoA <=> trans-Dec-2-enoyl-CoA + H2O (R04744, EC 4.2.1.17). Catalysed by 3-hydroxyacyl-CoA dehydrogenase / enoyl-CoA hydratase / 3-hydroxybutyryl-CoA epimerase: C5610_03885; 3-hydroxyacyl-CoA dehydrogenase / enoyl-CoA hydratase / 3-hydroxybutyryl-CoA epimerase / enoyl-CoA isomerase: C5610_00055.
Step 15: (S)-Hydroxydecanoyl-CoA <=> 3-Oxodecanoyl-CoA. Reaction R04743.
Step 16: 3-Oxodecanoyl-CoA <=> Octanoyl-CoA + Acetyl-CoA. Octanoyl-CoA + Acetyl-CoA <=> CoA + 3-Oxodecanoyl-CoA (R03778, EC 2.3.1.16). Catalysed by acetyl-CoA acyltransferase: C5610_00050, C5610_03880.
Step 17: Octanoyl-CoA => trans-Oct-2-enoyl-CoA. Octanoyl-CoA + FAD <=> trans-Oct-2-enoyl-CoA + FADH2 (R03777, EC 1.3.8.7). Catalysed by acyl-CoA dehydrogenase: C5610_07475.
Step 18: trans-Oct-2-enoyl-CoA <=> (S)-3-Hydroxyoctanoyl-CoA. (S)-3-Hydroxyoctanoyl-CoA <=> trans-Oct-2-enoyl-CoA + H2O (R04746, EC 4.2.1.17). Catalysed by 3-hydroxyacyl-CoA dehydrogenase / enoyl-CoA hydratase / 3-hydroxybutyryl-CoA epimerase: C5610_03885; 3-hydroxyacyl-CoA dehydrogenase / enoyl-CoA hydratase / 3-hydroxybutyryl-CoA epimerase / enoyl-CoA isomerase: C5610_00055.
Step 19: (S)-3-Hydroxyoctanoyl-CoA <=> 3-Oxooctanoyl-CoA. (S)-3-Hydroxyoctanoyl-CoA + NAD+ <=> 3-Oxooctanoyl-CoA + NADH + H+ (R04745, EC 1.1.1.35). Catalysed by 3-hydroxyacyl-CoA dehydrogenase / enoyl-CoA hydratase / 3-hydroxybutyryl-CoA epimerase: C5610_03885; 3-hydroxyacyl-CoA dehydrogenase / enoyl-CoA hydratase / 3-hydroxybutyryl-CoA epimerase / enoyl-CoA isomerase: C5610_00055.
Step 20: 3-Oxooctanoyl-CoA <=> Hexanoyl-CoA + Acetyl-CoA. Hexanoyl-CoA + Acetyl-CoA <=> CoA + 3-Oxooctanoyl-CoA (R04747, EC 2.3.1.16). Catalysed by acetyl-CoA acyltransferase: C5610_00050, C5610_03880.
Step 21: Hexanoyl-CoA => trans-Hex-2-enoyl-CoA. Hexanoyl-CoA + FAD <=> trans-Hex-2-enoyl-CoA + FADH2 (R04751, EC 1.3.8.7). Catalysed by acyl-CoA dehydrogenase: C5610_07475.
Step 22: trans-Hex-2-enoyl-CoA <=> (S)-Hydroxyhexanoyl-CoA. (S)-Hydroxyhexanoyl-CoA <=> trans-Hex-2-enoyl-CoA + H2O (R04749, EC 4.2.1.17). Catalysed by 3-hydroxyacyl-CoA dehydrogenase / enoyl-CoA hydratase / 3-hydroxybutyryl-CoA epimerase: C5610_03885; 3-hydroxyacyl-CoA dehydrogenase / enoyl-CoA hydratase / 3-hydroxybutyryl-CoA epimerase / enoyl-CoA isomerase: C5610_00055.
Step 23: (S)-Hydroxyhexanoyl-CoA <=> 3-Oxohexanoyl-CoA. (S)-Hydroxyhexanoyl-CoA + NAD+ <=> 3-Oxohexanoyl-CoA + NADH + H+ (R04748, EC 1.1.1.35). Catalysed by 3-hydroxyacyl-CoA dehydrogenase / enoyl-CoA hydratase / 3-hydroxybutyryl-CoA epimerase: C5610_03885; 3-hydroxyacyl-CoA dehydrogenase / enoyl-CoA hydratase / 3-hydroxybutyryl-CoA epimerase / enoyl-CoA isomerase: C5610_00055.
Step 24: 3-Oxohexanoyl-CoA <=> Butanoyl-CoA + Acetyl-CoA. Acetyl-CoA + Butanoyl-CoA <=> CoA + 3-Oxohexanoyl-CoA (R01177, EC 2.3.1.16, 2.3.1.9). Catalysed by acetyl-CoA C-acetyltransferase: C5610_04550; acetyl-CoA acyltransferase: C5610_00050, C5610_03880.
Step 25: Butanoyl-CoA => Crotonoyl-CoA. Butanoyl-CoA + FAD <=> FADH2 + Crotonoyl-CoA (R01175, EC 1.3.8.7). Catalysed by acyl-CoA dehydrogenase: C5610_07475.
Step 26: Crotonoyl-CoA <=> (S)-3-Hydroxybutanoyl-CoA. (S)-3-Hydroxybutanoyl-CoA <=> Crotonoyl-CoA + H2O (R03026, EC 4.2.1.17). Catalysed by 3-hydroxyacyl-CoA dehydrogenase / enoyl-CoA hydratase / 3-hydroxybutyryl-CoA epimerase: C5610_03885; 3-hydroxyacyl-CoA dehydrogenase / enoyl-CoA hydratase / 3-hydroxybutyryl-CoA epimerase / enoyl-CoA isomerase: C5610_00055.
Step 27: (S)-3-Hydroxybutanoyl-CoA <=> Acetoacetyl-CoA. (S)-3-Hydroxybutanoyl-CoA + NAD+ <=> Acetoacetyl-CoA + NADH + H+ (R01975, EC 1.1.1.35). Catalysed by 3-hydroxyacyl-CoA dehydrogenase / enoyl-CoA hydratase / 3-hydroxybutyryl-CoA epimerase: C5610_03885; 3-hydroxyacyl-CoA dehydrogenase / enoyl-CoA hydratase / 3-hydroxybutyryl-CoA epimerase / enoyl-CoA isomerase: C5610_00055.
Step 28: Acetoacetyl-CoA <=> Acetyl-CoA. 2 Acetyl-CoA <=> CoA + Acetoacetyl-CoA (R00238, EC 2.3.1.16, 2.3.1.9). Catalysed by acetyl-CoA C-acetyltransferase: C5610_04550; acetyl-CoA acyltransferase: C5610_00050, C5610_03880.

Further reactions:
- Hexadecanoic acid <=> Palmitoyl-CoA. ATP + Hexadecanoic acid + CoA <=> AMP + Palmitoyl-CoA + Diphosphate (R01280, EC 6.2.1.3). Catalysed by long-chain-fatty-acid---CoA ligase: C5610_09045.
- (S)-3-Hydroxybutanoyl-CoA <=> (R)-3-Hydroxybutanoyl-CoA (R03276, EC 5.1.2.3). Catalysed by 3-hydroxyacyl-CoA dehydrogenase / enoyl-CoA hydratase / 3-hydroxybutyryl-CoA epimerase: C5610_03885; 3-hydroxyacyl-CoA dehydrogenase / enoyl-CoA hydratase / 3-hydroxybutyryl-CoA epimerase / enoyl-CoA isomerase: C5610_00055.
- Glutaryl-CoA => Crotonoyl-CoA. Glutaryl-CoA + FAD <=> FADH2 + Crotonoyl-CoA + CO2 (R02487, EC 1.3.8.6). Catalysed by glutaryl-CoA dehydrogenase: C5610_00465.
- cis,cis-3,6-Dodecadienoyl-CoA <=> trans,cis-Lauro-2,6-dienoyl-CoA (R04756, EC 5.3.3.8). Catalysed by 3-hydroxyacyl-CoA dehydrogenase / enoyl-CoA hydratase / 3-hydroxybutyryl-CoA epimerase / enoyl-CoA isomerase: C5610_00055.
- Primary alcohol <=> Aldehyde. Primary alcohol + NAD+ <=> Aldehyde + NADH + H+ (R00623, EC 1.1.1.1). Catalysed by S-(hydroxymethyl)glutathione dehydrogenase / alcohol dehydrogenase: C5610_08895.
- Aldehyde <=> Fatty acid. Aldehyde + NAD+ + H2O <=> Fatty acid + NADH + H+ (R00631, EC 1.2.1.3). Catalysed by aldehyde dehydrogenase (NAD+): C5610_09950.

Modules complete in this genome:
- beta-Oxidation, acyl-CoA synthesis (M00086)
- beta-Oxidation (M00087)
